A KEGG organism pathway
Organism: Hymenobacter sp. NBH84
Projected from a reference pathway through KEGG orthologs, so not all of it need apply to this organism.
Only part of this genome's gene assignments is listed here.

Reactions:
* Phosphoenolpyruvate => Pyruvate. ATP + Pyruvate <=> ADP + Phosphoenolpyruvate (R00200, EC 2.7.1.40). Catalysed by pyruvate kinase: pyk (F1C16_01705).
* Enzyme N6-(dihydrolipoyl)lysine <=> Enzyme N6-(lipoyl)lysine. Enzyme N6-(dihydrolipoyl)lysine + NAD+ <=> Enzyme N6-(lipoyl)lysine + NADH + H+ (R07618, EC 1.8.1.4). Catalysed by dihydrolipoyl dehydrogenase: lpdA (F1C16_11855), lpdA (F1C16_17050), lpdA (F1C16_21015).
* Acetate => Acetyl-CoA. ATP + Acetate + CoA <=> AMP + Diphosphate + Acetyl-CoA (R00235, EC 6.2.1.1). Catalysed by acetyl-CoA synthetase: acs (F1C16_06275).

This pathway is Glycolysis / Gluconeogenesis - Hymenobacter sp. NBH84.
KEGG pathway hyme00010
Class: Metabolism > Carbohydrate metabolism

Glycolysis is the process of converting glucose into pyruvate and generating small amounts of ATP (energy) and NADH (reducing power). It is a central pathway that produces important precursor metabolites: six-carbon compounds of glucose-6P and fructose-6P and three-carbon compounds of glycerone-P, glyceraldehyde-3P, glycerate-3P, phosphoenolpyruvate, and pyruvate. Acetyl-CoA, another important precursor metabolite, is produced by oxidative decarboxylation of pyruvate. When the enzyme genes of this pathway are examined in completely sequenced genomes, the reaction steps of three-carbon compounds from glycerone-P to pyruvate form a conserved core module, which is found in almost all organisms and which sometimes contains operon structures in bacterial genomes. Gluconeogenesis is a synthesis pathway of glucose from noncarbohydrate precursors. It is essentially a reversal of glycolysis with minor variations of alternative paths.
